Clostridium difficile 630 (csbl/Jenior_CdifficileGENRE_2021): Valine, leucine and isoleucine degradation
Organism: Clostridioides difficile 630
5 reactions and 2 genes.
The model file names no subsystems; reactions are grouped by the subsystem or pathway that their identifiers have in BiGG, VMH, KEGG or MetaCyc, so a group may be only a fragment of its pathway.

1. Leucine aminotransferase, EC 1.4.1.9
   H2O + NAD + L-Leucine => NADH + NH3 + H+ + 4MOP  (cytosol)

2. 4-methyl-2-oxopentanoate oxidoreductase, EC 1.2.7.7
   CoA + 4MOP + 2 Oxidizedferredoxin => CO2 + H+ + Isovaleryl-CoA + 2 Reducedferredoxin  (cytosol)
   Genes: 272563.120.peg.1562

3. L-valine aminotransferase
   2-Oxoglutarate + L-Valine => L-Glutamate + 3-Methyl-2-oxobutanoate  (cytosol)
   Genes: 272563.120.peg.1562

4. L-isoleucine aminotransferase, EC 2.6.1.42
   2-Oxoglutarate + L-Isoleucine => L-Glutamate + 3MOP  (cytosol)
   Genes: 272563.120.peg.1562

5. Methylmalonyl-CoA isomerase, EC 5.4.99.2
   Succinyl-CoA <=> D-methylmalonyl-CoA  (cytosol)
   Genes: 272563.120.peg.1094